Model Exported from COBRA Toolbox (emilpaulitz/PCM): 5'-Deoxyadenosine salvage
Organism: Arabidopsis thaliana
3 reactions and 1 gene.

1. 5'-Deoxyadenosine phosphorylase
   Orthophosphate + 2 H+, proton + 5'-Deoxyadenosine → Adenine + 5-Deoxyribose-1-phosphate  (chloroplast)
   Genes: AT5G53850 [At5g53850]

2. D-5-Deoxyribose 1-phosphate isomerase
   5-Deoxyribose-1-phosphate → 5-Deoxy-D-ribulose 1-phosphate  (chloroplast)
   Genes: AT5G53850 [At5g53850]

3. 5-deoxy-D-ribulose 1-phosphate acetaldehyde-lyase (glycerone-phosphate-forming), EC 4.1.2.62
   5-Deoxy-D-ribulose 1-phosphate ⇌ 2 H+, proton + Dihydroxyacetone phosphate + Acetaldehyde  (chloroplast)
   Genes: AT5G53850 [At5g53850]
   Rhea 61300, 61301; KEGG R12612; MetaNetX MNXR171636